A KEGG organism pathway
Organism: Clostridium sp. BNL1100 (Prokaryotes > Bacteria > Clostridia > Clostridium)
Genes are placed on KEGG's reference pathway by orthology. The organism may not use every step.

[Reaction sequence 1 (genes listed for only part of it)]
(1) D-Fructose 6-phosphate + D-Glyceraldehyde 3-phosphate <=> D-Erythrose 4-phosphate + D-Xylulose 5-phosphate (R01067, EC 2.2.1.1). Catalysed by transketolase: Clo1100_4015.
(2) D-Erythrose 4-phosphate + D-Fructose 6-phosphate <=> Sedoheptulose 7-phosphate + D-Glyceraldehyde 3-phosphate. Sedoheptulose 7-phosphate + D-Glyceraldehyde 3-phosphate <=> D-Erythrose 4-phosphate + D-Fructose 6-phosphate (R08575, EC 2.2.1.2). Catalysed by transaldolase: Clo1100_2823.
(3) Sedoheptulose 7-phosphate + D-Glyceraldehyde 3-phosphate <=> D-Ribose 5-phosphate + D-Xylulose 5-phosphate (R01641, EC 2.2.1.1). Catalysed by transketolase: Clo1100_4015.
(4) D-Xylulose 5-phosphate <=> D-Ribulose 5-phosphate. D-Ribulose 5-phosphate <=> D-Xylulose 5-phosphate (R01529, EC 5.1.3.1). Catalysed by ribulose-phosphate 3-epimerase: Clo1100_1878.
(5) D-Ribulose 5-phosphate <=> D-Ribose 5-phosphate. Reaction R01056. No gene is listed for this step.

[Reaction sequence 2 (genes listed for only part of it)]
(1) beta-D-Glucose 6-phosphate => D-Glucono-1,5-lactone 6-phosphate. Reaction R02736 or R10907. No gene is listed for this step.
(2) D-Glucono-1,5-lactone 6-phosphate => 6-Phospho-D-gluconate. Reaction R02035. No gene is listed for this step.
(3) 6-Phospho-D-gluconate => D-Ribulose 5-phosphate. Reaction R01528 or R10221. No gene is listed for this step.
(4) D-Ribulose 5-phosphate <=> D-Xylulose 5-phosphate. Reaction R01529 (Clo1100_1878), as in step 4 of reaction sequence 1.
(5) From the product of step 3: D-Ribulose 5-phosphate <=> D-Ribose 5-phosphate. Reaction R01056. No gene is listed for this step.
(6) D-Ribose 5-phosphate + D-Xylulose 5-phosphate <=> Sedoheptulose 7-phosphate + D-Glyceraldehyde 3-phosphate. Reaction R01641 (Clo1100_4015), as in step 3 of reaction sequence 1.
(7) Sedoheptulose 7-phosphate + D-Glyceraldehyde 3-phosphate <=> D-Erythrose 4-phosphate + D-Fructose 6-phosphate. Reaction R08575 (Clo1100_2823), as in step 2 of reaction sequence 1.
(8) D-Erythrose 4-phosphate + D-Xylulose 5-phosphate <=> D-Fructose 6-phosphate + D-Glyceraldehyde 3-phosphate. Reaction R01067 (Clo1100_4015), as in step 1 of reaction sequence 1.
(9) D-Fructose 6-phosphate <=> alpha-D-Glucose 6-phosphate. alpha-D-Glucose 6-phosphate <=> D-Fructose 6-phosphate (R13199, EC 5.3.1.9). Catalysed by glucose-6-phosphate isomerase: Clo1100_1220.
(10) alpha-D-Glucose 6-phosphate <=> beta-D-Glucose 6-phosphate (R02739, EC 5.3.1.9). Catalysed by glucose-6-phosphate isomerase: Clo1100_1220.

[Reaction sequence 3 (genes listed for only part of it)]
(1) D-Ribulose 5-phosphate + Formaldehyde <=> D-arabino-Hex-3-ulose 6-phosphate. Reaction R05338. No gene is listed for this step.
(2) D-arabino-Hex-3-ulose 6-phosphate <=> D-Fructose 6-phosphate. Reaction R05339. No gene is listed for this step.
(3) D-Fructose 6-phosphate => D-Fructose 1,6-bisphosphate. ATP + D-Fructose 6-phosphate <=> ADP + D-Fructose 1,6-bisphosphate (R00756, EC 2.7.1.11). Catalysed by 6-phosphofructokinase 1: Clo1100_3148; ATP-dependent phosphofructokinase / diphosphate-dependent phosphofructokinase: Clo1100_2661.
(4) D-Fructose 1,6-bisphosphate <=> D-Glyceraldehyde 3-phosphate. D-Fructose 1,6-bisphosphate <=> Glycerone phosphate + D-Glyceraldehyde 3-phosphate (R01068, EC 4.1.2.13). Catalysed by fructose-bisphosphate aldolase, class II: Clo1100_2660.

[Further reactions]
* 2-Dehydro-3-deoxy-6-phospho-D-gluconate <=> D-Glyceraldehyde 3-phosphate + Pyruvate (R05605, EC 4.1.2.14). Catalysed by 2-dehydro-3-deoxyphosphogluconate aldolase / (4S)-4-hydroxy-2-oxoglutarate aldolase: Clo1100_3848.
* D-Ribose 5-phosphate <=> 5-Phospho-alpha-D-ribose 1-diphosphate. ATP + D-Ribose 5-phosphate <=> AMP + 5-Phospho-alpha-D-ribose 1-diphosphate (R01049, EC 2.7.6.1). Catalysed by ribose-phosphate pyrophosphokinase: Clo1100_3813.
* 2-Dehydro-3-deoxy-D-gluconate => 2-Dehydro-3-deoxy-6-phospho-D-gluconate. ATP + 2-Dehydro-3-deoxy-D-gluconate <=> ADP + 2-Dehydro-3-deoxy-6-phospho-D-gluconate (R01541, EC 2.7.1.45). Catalysed by 2-dehydro-3-deoxygluconokinase: Clo1100_3847.
* D-Fructose 6-phosphate <=> D-Fructose 1,6-bisphosphate. Diphosphate + D-Fructose 6-phosphate <=> Orthophosphate + D-Fructose 1,6-bisphosphate (R00764, EC 2.7.1.90). Catalysed by ATP-dependent phosphofructokinase / diphosphate-dependent phosphofructokinase: Clo1100_2661.
* alpha-D-Glucose 6-phosphate <=> beta-D-Fructose 6-phosphate (R02740, EC 5.3.1.9). Catalysed by glucose-6-phosphate isomerase: Clo1100_1220.
* alpha-D-Ribose 1-phosphate <=> D-Ribose 5-phosphate (R01057, EC 5.4.2.2, 5.4.2.7). Catalysed by phosphoglucomutase: Clo1100_1121; phosphopentomutase: Clo1100_3859.
* 2-Deoxy-D-ribose 1-phosphate <=> 2-Deoxy-D-ribose 5-phosphate (R02749, EC 5.4.2.7). Catalysed by phosphopentomutase: Clo1100_3859.
* 2-Deoxy-D-ribose 5-phosphate <=> D-Glyceraldehyde 3-phosphate. 2-Deoxy-D-ribose 5-phosphate <=> D-Glyceraldehyde 3-phosphate + Acetaldehyde (R01066, EC 4.1.2.4). Catalysed by deoxyribose-phosphate aldolase: Clo1100_2608, Clo1100_4094.

[Other genes on the map]
* Clo1100_0281: ribose 5-phosphate isomerase
* Clo1100_1939: ribose 5-phosphate isomerase

This pathway is Pentose phosphate pathway - Clostridium sp. BNL1100.
KEGG pathway clb00030
Class: Metabolism > Carbohydrate metabolism

[Modules complete in this genome]
* Glucuronate degradation, glucuronate => pyruvate + glyceraldehyde-3P (M00061)
* PRPP biosynthesis, ribose-5P => PRPP (M00005)
* Pentose phosphate pathway, non-oxidative phase, fructose-6P => ribose-5P (M00007)
